A KEGG organism pathway
Organism: Chlamydia trachomatis F/SW4 (Prokaryotes > Bacteria > Chlamydiota > Chlamydia)
The steps and any description are KEGG's general ones. This genome's genes are matched to them by orthology.

Reaction sequence 1
Step 1: ADP => dADP. dADP + Thioredoxin disulfide + H2O <=> Thioredoxin + ADP (R02017, EC 1.17.4.1). Catalysed by ribonucleoside-diphosphate reductase alpha chain: nrdA (FSW4_8421); ribonucleoside-diphosphate reductase beta chain: nrdB (FSW4_8431).
Step 2: dADP <=> dATP. ATP + dADP <=> ADP + dATP (R01137, EC 2.7.4.6). Catalysed by nucleoside-diphosphate kinase: ndk (FSW4_5101).
Step 3: New starting compound: GDP => dGDP. dGDP + Thioredoxin disulfide + H2O <=> GDP + Thioredoxin (R02019, EC 1.17.4.1). Catalysed by ribonucleoside-diphosphate reductase alpha chain: nrdA; ribonucleoside-diphosphate reductase beta chain: nrdB.
Step 4: dGDP <=> dGTP. ATP + dGDP <=> ADP + dGTP (R01857, EC 2.7.4.6). Catalysed by nucleoside-diphosphate kinase: ndk.
Step 5: New starting compound: CDP => dCDP. dCDP + Thioredoxin disulfide + H2O <=> Thioredoxin + CDP (R02024, EC 1.17.4.1). Catalysed by ribonucleoside-diphosphate reductase alpha chain: nrdA; ribonucleoside-diphosphate reductase beta chain: nrdB.
Step 6: dCDP => dCTP. ATP + dCDP <=> ADP + dCTP (R02326, EC 2.7.4.6). Catalysed by nucleoside-diphosphate kinase: ndk.
Step 7: New starting compound: UDP => dUDP. dUDP + Thioredoxin disulfide + H2O <=> Thioredoxin + UDP (R02018, EC 1.17.4.1). Catalysed by ribonucleoside-diphosphate reductase alpha chain: nrdA; ribonucleoside-diphosphate reductase beta chain: nrdB.
Step 8: dUDP => dUTP. ATP + dUDP <=> ADP + dUTP (R02331, EC 2.7.4.6). Catalysed by nucleoside-diphosphate kinase: ndk.

Reaction sequence 2 (genes listed for only part of it)
Step 1: AMP => IMP. Reaction R00181. No gene is listed for this step.
Step 2: IMP => Inosine. IMP + H2O <=> Inosine + Orthophosphate (R01126, EC 3.1.3.5). Catalysed by 5'/3'-nucleotidase: surE (FSW4_2191).
Step 3: From the substrate of step 1: AMP => Adenosine. AMP + H2O <=> Adenosine + Orthophosphate (R00183, EC 3.1.3.5). Catalysed by 5'/3'-nucleotidase: surE.
Step 4: Adenosine => Inosine. Adenosine + H2O <=> Inosine + Ammonia (R01560, EC 3.5.4.4). Catalysed by purine-nucleoside/S-methyl-5'-thioadenosine phosphorylase / adenosine deaminase: FSW4_0571.
Step 5: Inosine <=> Hypoxanthine. Inosine + Orthophosphate <=> Hypoxanthine + alpha-D-Ribose 1-phosphate (R01863, EC 2.4.2.1). Catalysed by purine-nucleoside/S-methyl-5'-thioadenosine phosphorylase / adenosine deaminase: FSW4_0571.
Step 6: Hypoxanthine => Xanthine. Reaction R01768 or R01769. No gene is listed for this step.
Step 7: Xanthine => Urate. Reaction R02103 or R02107. No gene is listed for this step.

Reaction sequence 3 (genes listed for only part of it)
Step 1: IMP => N6-(1,2-Dicarboxyethyl)-AMP. Reaction R01135. No gene is listed for this step.
Step 2: N6-(1,2-Dicarboxyethyl)-AMP => AMP. Reaction R01083. No gene is listed for this step.
Step 3: AMP <=> ADP. ATP + AMP <=> 2 ADP (R00127, EC 2.7.4.3). Catalysed by adenylate kinase: adk (FSW4_1291).
Step 4: ADP <=> ATP. ATP + NDP <=> ADP + Nucleoside triphosphate (R00331, EC 2.7.4.6). Catalysed by nucleoside-diphosphate kinase: ndk.

Reaction sequence 4 (genes listed for only part of it)
Step 1: IMP => Xanthosine 5'-phosphate. Reaction R01130. No gene is listed for this step.
Step 2: Xanthosine 5'-phosphate => GMP. Reaction R01230 or R01231. No gene is listed for this step.
Step 3: GMP <=> GDP. ATP + GMP <=> ADP + GDP (R00332, EC 2.7.4.8). Catalysed by guanylate kinase: gmk (FSW4_0301).
Step 4: GDP <=> GTP. ATP + GDP <=> ADP + GTP (R00330, EC 2.7.4.6). Catalysed by nucleoside-diphosphate kinase: ndk.

Reaction sequence 5 (genes listed for only part of it)
Step 1: GMP => Guanosine. GMP + H2O <=> Guanosine + Orthophosphate (R01227, EC 3.1.3.5). Catalysed by 5'/3'-nucleotidase: surE.
Step 2: Guanosine <=> Guanine. Guanosine + Orthophosphate <=> Guanine + alpha-D-Ribose 1-phosphate (R02147, EC 2.4.2.1). Catalysed by purine-nucleoside/S-methyl-5'-thioadenosine phosphorylase / adenosine deaminase: FSW4_0571.
Step 3: Guanine => Xanthine. Reaction R01676. No gene is listed for this step.
Step 4: Xanthine => Urate. Reaction R02103 or R02107. No gene is listed for this step.

Further reactions
  AMP => Adenine. AMP + H2O <=> Adenine + D-Ribose 5-phosphate (R00182, EC 3.2.2.4). Catalysed by AMP nucleosidase: amn (FSW4_7631).
  dAMP <=> dADP. ATP + dAMP <=> ADP + dADP (R01547, EC 2.7.4.3). Catalysed by adenylate kinase: adk.
  dAMP <=> Deoxyadenosine. dAMP + H2O <=> Deoxyadenosine + Orthophosphate (R02088, EC 3.1.3.5). Catalysed by 5'/3'-nucleotidase: surE.
  Adenosine <=> Adenine. Adenosine + Orthophosphate <=> Adenine + alpha-D-Ribose 1-phosphate (R01561, EC 2.4.2.1). Catalysed by purine-nucleoside/S-methyl-5'-thioadenosine phosphorylase / adenosine deaminase: FSW4_0571.
  Xanthosine 5'-phosphate => Xanthosine. Xanthosine 5'-phosphate + H2O <=> Xanthosine + Orthophosphate (R02719, EC 3.1.3.5). Catalysed by 5'/3'-nucleotidase: surE.
  dGTP => dGMP. dGTP + H2O <=> dGMP + Diphosphate (R01855, EC 3.6.1.-). Catalysed by XTP/dITP diphosphohydrolase: FSW4_6161.
  dGMP <=> Deoxyguanosine. dGMP + H2O <=> Deoxyguanosine + Orthophosphate (R01968, EC 3.1.3.5). Catalysed by 5'/3'-nucleotidase: surE.
  dGMP <=> dGDP. ATP + dGMP <=> ADP + dGDP (R02090, EC 2.7.4.8). Catalysed by guanylate kinase: gmk.
  dZMP => dZDP. dZMP + ATP <=> dZDP + ADP (R12852, EC 2.7.4.8). Catalysed by guanylate kinase: gmk.
  dZDP => dZTP. dZDP + ATP <=> dZTP + ADP (R12853, EC 2.7.4.6). Catalysed by nucleoside-diphosphate kinase: ndk.
  IDP <=> ITP. ATP + IDP <=> ADP + ITP (R00722, EC 2.7.4.6). Catalysed by nucleoside-diphosphate kinase: ndk.
  ITP => IMP. ITP + H2O <=> IMP + Diphosphate (R00720, EC 3.6.1.66). Catalysed by XTP/dITP diphosphohydrolase: FSW4_6161.
  XTP => Xanthosine 5'-phosphate. XTP + H2O <=> Xanthosine 5'-phosphate + Diphosphate (R02720, EC 3.6.1.66). Catalysed by XTP/dITP diphosphohydrolase: FSW4_6161.
  dIDP <=> dITP. ATP + dIDP <=> ADP + dITP (R03530, EC 2.7.4.6). Catalysed by nucleoside-diphosphate kinase: ndk.
  dITP => 2'-Deoxyinosine 5'-phosphate. dITP + H2O <=> 2'-Deoxyinosine 5'-phosphate + Diphosphate (R03531, EC 3.6.1.66). Catalysed by XTP/dITP diphosphohydrolase: FSW4_6161.
  3'-AMP => Adenosine. 3'-AMP + H2O <=> Adenosine + Orthophosphate (R01562, EC 3.1.3.6). Catalysed by 5'/3'-nucleotidase: surE.
  Guanosine 3'-phosphate => Guanosine. Guanosine 3'-phosphate + H2O <=> Guanosine + Orthophosphate (R02148, EC 3.1.3.6). Catalysed by 5'/3'-nucleotidase: surE.

The pathway described above: Purine metabolism - Chlamydia trachomatis F/SW4
KEGG pathway cfs00230
Class: Metabolism > Nucleotide metabolism

Modules complete in this genome
  Deoxyribonucleotide biosynthesis, ADP/GDP/CDP/UDP => dATP/dGTP/dCTP/dUTP (M00053)
